727.532 (emmamglass/ProbioticsAndWomensHealth): One carbon pool by folate
Organism: Haemophilus influenzae
15 reactions and 11 genes.
The model file names no subsystems; reactions are grouped by the subsystem or pathway that their identifiers have in BiGG, VMH, KEGG or MetaCyc, so a group may be only a fragment of its pathway.
Identifiers like bsed:DN745_17140 are KEGG genes, often of other species, which seem to stand in for this genome's matching genes.

1. RXN-6321 (rxn24149_c), EC 2.1.2.10
   5-Formyltetrahydrofolate + H+ -> H2O + 5-10-Methenyltetrahydrofolate  (cytosol)
   Genes: bsed:DN745_17140

2. Methenyltetrahydrofolate Cyclohydrolase (rxn35246_c), EC 3.5.4.9
   10-Formyltetrahydrofolate + H+ <-> 5-10-Methenyltetrahydrofolate + H2O  (cytosol)
   Genes: hin:HI0609

3. Methylenetetrahydrofolate Dehydrogenase (Nadp+) (rxn32777_c), EC 1.5.1.5
   NADPH + 5-10-Methenyltetrahydrofolate <-> NADP + 5-10-Methylenetetrahydrofolate  (cytosol)
   Genes: hin:HI0609

4. 5-Methyltetrahydrofolate:Nad+ Oxidoreductase (rxn35346_c), EC 1.5.1.20
   NADH + H+ + 5-10-Methylenetetrahydrofolate <-> NAD + 5-Methyltetrahydrofolate  (cytosol)
   Genes: hif:HIBPF_07930

5. 5,10-methylenetetrahydrofolate reductase (FADH)-(NADP) (rxn31870_c), EC 1.5.1.20
   NADPH + H+ + 5-10-Methylenetetrahydrofolate <-> NADP + 5-Methyltetrahydrofolate  (cytosol)
   Genes: hif:HIBPF_07930

6. N2-Formyl-N1-(5-phospho-D-ribosyl)glycinamide formyltransferase (rxn35343_c), EC 2.1.2.2
   N-Formyl-GAR + 2 H+ + Tetrahydrofolate <-> GAR + H2O + 5-10-Methenyltetrahydrofolate  (cytosol)
   Genes: hip:CGSHiEE_04720

7. 5-Formyltetrahydrofolate Cyclo-Ligase (rxn32228_c), EC 6.3.3.2
   ATP + 5-Formyltetrahydrofolate -> ADP + Phosphate + 5-10-Methenyltetrahydrofolate  (cytosol)
   Genes: hiw:NTHI477_00846

8. 5,6,7,8-Tetrahydrofolate:Nadp+ Oxidoreductase (rxn12649_c), EC 1.5.1.3
   Folate + 2 NADPH + 2 H+ <-> 2 NADP + Tetrahydrofolate  (cytosol)
   Genes: hin:HI0899 or this:HZT40_08735

9. 5,6,7,8-tetrahydrofolate:NADP+ oxidoreductase (rxn30104_c), EC 1.5.1.3
   NADP + Tetrahydrofolate <-> NADPH + H+ + Dihydrofolate  (cytosol)
   Genes: hin:HI0899 or this:HZT40_08735

10. Dihydrofolate:NAD+ oxidoreductase (rxn01601_c), EC 1.5.1.3
   NAD + Dihydrofolate <-> NADH + H+ + Folate  (cytosol)
   Genes: hin:HI0899 or this:HZT40_08735

11. 5,6,7,8-Tetrahydrofolate:NAD+ oxidoreductase (rxn14120_c), EC 1.5.1.3
   2 NAD + Tetrahydrofolate <-> 2 NADH + 2 H+ + Folate  (cytosol)
   Genes: hin:HI0899 or this:HZT40_08735

12. Dihydrofolate:NADP+ oxidoreductase (rxn01602_c), EC 1.5.1.3
   NADP + Dihydrofolate <-> NADPH + H+ + Folate  (cytosol)
   Genes: hin:HI0899 or this:HZT40_08735

13. 5,6,7,8-Tetrahydrofolate:NAD+ oxidoreductase (rxn32434_c), EC 1.5.1.3
   NADH + H+ + Dihydrofolate <-> NAD + Tetrahydrofolate  (cytosol)
   Genes: hin:HI0899 or this:HZT40_08735

14. Formate--Tetrahydrofolate Ligase (rxn31923_c), EC 6.3.4.3
   ATP + Formate + Tetrahydrofolate <-> ADP + Phosphate + 10-Formyltetrahydrofolate  (cytosol)
   Genes: asac:ATHSA_0965

15. 10-Formyltetrahydrofolate:L-methionyl-tRNA N-formyltransferase (rxn30128_c), EC 2.1.2.9
   L-Methionyl-tRNA + 10-Formyltetrahydrofolate <-> N-Formylmethionyl-tRNA + H+ + Tetrahydrofolate  (cytosol)
   Genes: hit:NTHI0724 or eat:EAT1b_2867 or haxi:HAALTHF_00280n

Genes: hin:HI0609, hif:HIBPF_07930, bsed:DN745_17140, hin:HI0899, this:HZT40_08735, asac:ATHSA_0965, hit:NTHI0724, eat:EAT1b_2867, haxi:HAALTHF_00280n, hip:CGSHiEE_04720, hiw:NTHI477_00846